AGORA 1.03 Methyloversatilis universalis Fam50001, a genome-scale metabolic model of Methyloversatilis universalis Fam50001: subsystems with one or two reactions

Ascorbate and aldarate metabolism
- 2-Dehydro-3-deoxy-L-pentonate -> 2,5-Dioxopentanoate + H2O in the cytosol. 2-Dehydro-3-deoxy-L-arabinonate hydro-lyase, encoded by g.216519.CDS.392.
- D-Galactarate -> 5-Dehydro-4-deoxy-D-glucarate + H2O in the cytosol. galactarate dehydratase (EC 4.2.1.42), encoded by g.216519.CDS.995 or g.216519.CDS.996.

Benzoate degradation
- 2-Hydroxymuconate <-> 4-Oxalocrotonate in the cytosol. 4-oxalocrotonate tautomerase, encoded by g.216519.CDS.2850.
- 2-Carboxy-2,5-dihydro-5-oxofuran-2-acetate + H+ -> 5-Oxo-4,5-dihydrofuran-2-acetate + CO2 in the cytosol. 4-carboxymuconolactone decarboxylase (EC 4.1.1.44), encoded by g.216519.CDS.3103.

Porphyrin and chlorophyll metabolism
- ATP + Reduced ferredoxin + H2O + Protochlorophyllide -> ADP + Chlorophyllide + Oxidized ferredoxin + phosphate in the cytosol. ATP-dependent ferredoxin:protochlorophyllide-a 7,8-oxidoreductase, encoded by g.216519.CDS.2417 or g.216519.CDS.2427 or g.216519.CDS.2750.
- Chlorophyllide + Phytyl diphosphate -> Chlorophyll a + Diphosphate in the cytosol. chlorophyllide-a:phytyl-diphosphate phytyltransferase, encoded by g.216519.CDS.2553.

Nucleotide sugar metabolism
- dTTP + D-Glucose 1-phosphate + H+ -> dTDP-glucose(2-) + Diphosphate in the cytosol. Glucose-1-Phosphate Thymidylyltransferase (EC 2.7.7.24), encoded by g.216519.CDS.2214 or g.216519.CDS.528.
- dTDP-glucose(2-) -> dTDP-4-dehydro-6-deoxy-alpha-D-glucose(2-) + H2O in the cytosol. DTDPglucose 4, 6-Dehydratase (EC 4.2.1.46), encoded by g.216519.CDS.995 or g.216519.CDS.996.

tRNA Charging
- L-Glutamyl-tRNA(Glu) + H+ + NADPH -> L-Glutamate 1-semialdehyde + NADP+ + tRNA (Glu) in the cytosol. glutamyl-tRNA reductase (EC 1.2.1.70), encoded by g.216519.CDS.2377.
- ATP + L-glutamate(1-) + tRNA (Glu) -> AMP + L-Glutamyl-tRNA(Glu) + Diphosphate in the cytosol. Glutamyl-tRNA synthetase (EC 6.1.1, 6.1.1.17, 6.1.1.24), encoded by g.216519.CDS.2672.

Tetrahydrobiopterin metabolism
- GTP + H2O -> 7,8-dihydroneopterin 3-triphosphate(4-) + Formate + H+ in the cytosol. GTP Cyclohydrolase I (EC 3.5.4.16), encoded by g.216519.CDS.3675 or g.216519.CDS.3185.
- 4a-hydroxytetrahydrobiopterin -> 6,7-dihydrobiopterin + H2O in the cytosol. Tetrahydrobiopterin-4A-Carbinolamine Dehydratase, encoded by g.216519.CDS.789 or g.216519.CDS.889.

Biosynthesis of siderophore group nonribosomal peptides
- H2O + Isochorismate -> 2,3-Dihydro-2,3-dihydroxybenzoate + pyruvate in the cytosol. isochorismatase (EC 3.3.2.1), encoded by g.216519.CDS.529 or g.216519.CDS.1131.

Taurine and hypotaurine metabolism
- L-cysteate(1-) + H+ -> CO2 + Taurine in the cytosol. 3-Sulfoalanine Carboxy-Lyase (EC 4.1.1.15, 4.1.1.29), encoded by g.216519.CDS.3391.

CoA catabolism
- H2O + pantetheine -> cysteaminium + (R)-Pantothenate in the cytosol. (R)-Pantetheine Amidohydrolase (EC 3.5.1.92), encoded by g.216519.CDS.1417.

Carbon fixation in photosynthetic organisms
- CO2 + H2O + D-Ribulose 1,5-bisphosphate <-> 2 3-Phospho-D-glycerate + 2 H+ in the cytosol. D-Ribulose 1,5-bisphosphate carboxy-lyase (dimerizing) (EC 4.1.1.39), encoded by g.216519.CDS.2375 or g.216519.CDS.2121.
- H2O + Sedoheptulose 1,7-bisphosphate -> phosphate + Sedoheptulose 7-phosphate in the cytosol. Sedoheptulose 1,7-bisphosphate 1-phosphohydrolase, encoded by g.216519.CDS.3445.

Vitamin A metabolism
- NAD+ + All-trans-Retinol <-> H+ + NADH + All-trans-Retinal in the cytosol. Retinol Dehydrogenase (All-Trans) (EC 1.1.1.1, 1.1.1.105), encoded by g.216519.CDS.2192 or g.216519.CDS.3518 or g.216519.CDS.1120.

Selenoamino acid metabolism
- H2O + Se-Adenosylselenohomocysteine -> Adenosine + Selenohomocysteine in the cytosol. Se-Adenosylselenohomocysteine Hydrolase (EC 3.3.1.1), encoded by g.216519.CDS.1131 or g.216519.CDS.529.
- ATP + H2O + Selenide -> AMP + phosphate + Selenophosphate in the cytosol. Selenophosphate Synthase (EC 2.7.9.3), encoded by g.216519.CDS.1848.

Naphthalene degradation
- Naphthyl-2-methyl-succinic acid + Succinyl-CoA <-> Naphthyl-2-methyl-succinyl-CoA + Succinate in the cytosol. Acetyl-CoA:acetoacetyl-CoA transferase, alpha subunit (EC 2.8.3.8), encoded by unknown gene and g.216519.CDS.234.

Steroid metabolism
- 3beta-hydroxyandrost-5-en-17-one 3-sulfate(1-) + H2O -> 3beta-hydroxyandrost-5-en-17-one + H+ + sulfate in the cytosol. Steryl-Sulfatase (EC 3.1.6.2), encoded by g.216519.CDS.2465.

Bile acid synthesis
- NAD+ + 5beta-cholestane-3alpha,7alpha,26-triol <-> H+ + NADH + 3alpha,7alpha-dihydroxy-5beta-cholestan-26-al in the cytosol. Alcohol Dehydrogenase Bile Acid Biosynthesis, encoded by g.216519.CDS.3518 or g.216519.CDS.2192 or g.216519.CDS.1120.